One subsystem of 39778.224 (emmamglass/PATHGENN), a genome-scale metabolic model of Veillonella dispar: 7 reactions and 8 genes.
The model file names no subsystems; reactions are grouped by the subsystem or pathway that their identifiers have in BiGG, VMH, KEGG or MetaCyc, so a group may be only a fragment of its pathway.
Gene identifiers with a prefix, such as vdn:NCTC11831_00392, appear to be sequence matches in KEGG and can belong to other species.

reaction | equation | compartment | EC | gene rule | PMID
5'-deoxy-5-fluorocytidine aminohydrolase | 5'-Deoxy-5-fluorocytidine + H2O + H+ ⇌ Doxifluridine + NH3 | cytosol | 3.5.4.5 | vdn:NCTC11831_00392 | -
5,6-dihydro-5-fluorouracil amidohydrolase | 5-Fluorodihydrouracil + H2O ⇌ 2-Fluoro-3-ureidopropionic acid + H+ | cytosol | 3.5.2.2 | vdn:NCTC11831_00609 | -
6-Methylthiopurine 5'-Monophosphate Ribonucleotide:Diphosphate Phospho-D-Ribosyltransferase | 6-Methylmercaptopurine + PRPP ⇌ 6-Methylthioinosine-5'-monophosphate + PPi + H+ | cytosol | 2.4.2.8 | vdn:NCTC11831_01437 | -
6-Thioinosine 5'-Monophosphate:Diphosphate Phospho-D-Ribosyltransferase | Mercaptopurine + PRPP ⇌ 6-Thioinosine 5'-monophosphate + PPi + H+ | cytosol | 2.4.2.8 | vdn:NCTC11831_01437 | -
6-thioinosine 5'-monophosphate:NAD+ oxidoreductase | 6-Thioinosine 5'-monophosphate + H2O + NAD ⇌ 6-Thioxanthine 5'-monophosphate + NADH + H+ | cytosol | 1.1.1.205 | vdn:NCTC11831_00841 or bhl:Bache_0193 or pfu:PF0285 | -
6-Thioxanthine 5'-Monophosphate:L-Glutamine Amido-Ligase (Amp-Forming) | 6-Thioxanthine 5'-monophosphate + H2O + ATP + L-Glutamine ⇌ 6-Thioguanosine monophosphate + PPi + AMP + L-Glutamate + 3 H+ | cytosol | 6.3.5.2 | vdn:NCTC11831_00440 or vdn:NCTC11831_00180 | -
6-Thioguanosine Monophosphate:Diphosphate Phospho-D-Ribosyltransferase | Thioguanine + PRPP ⇌ PPi + H+ + 6-Thioguanosine monophosphate | cytosol | 2.4.2.8 | vdn:NCTC11831_01437 | -

Genes: vdn:NCTC11831_00392, vdn:NCTC11831_00440, vdn:NCTC11831_00180, vdn:NCTC11831_00841, bhl:Bache_0193, pfu:PF0285, vdn:NCTC11831_00609, vdn:NCTC11831_01437

Subsystem: Drug metabolism - other enzymes